Fatty acid synthesis in Acinetobacter haemolyticus CIP 64 3
Subsystem of AGORA2 Acinetobacter haemolyticus CIP 64 3, a genome-scale metabolic model of Acinetobacter haemolyticus CIP 64 3, version 2.01. It holds 130 reactions and 28 genes.

1. enoyl-[acyl-carrier-protein] reductase (NADH) (n-C10:0) (EAR100x), EC 1.3.1.9
   H+ + NADH + trans-Dec-2-enoyl-[acyl-carrier protein] => Decanoyl-ACP (n-C10:0ACP) + NAD+  (cytosol)
   Genes: F927_RS12600
   MetaNetX MNXR68768

2. 3-oxoacyl-[acyl-carrier-protein] synthase (n-C12:0) (3OAS120), EC 2.3.1.41
   Decanoyl-ACP (n-C10:0ACP) + H+ + Malonyl-[acyl-carrier protein] => 3-Oxododecanoyl-[acyl-carrier protein] + acyl carrier protein + CO2  (cytosol)
   Genes: (F927_RS02595 and unknown gene) or F927_RS03610
   MetaNetX MNXR81381

3. 3-oxoacyl-[acyl-carrier-protein] reductase (n-C12:0) (3OAR120), EC 1.1.1.100
   3-Oxododecanoyl-[acyl-carrier protein] + H+ + NADPH <=> (R)-3-Hydroxydodecanoyl-[acyl-carrier protein] + NADP+  (cytosol)
   Genes: F927_RS11415 or F927_RS03420 or F927_RS12075 or F927_RS07050 or F927_RS06605
   MetaNetX MNXR68184

4. Fatty-acyl-ACP synthase (n-C14:0ACP), reversed (FAS140ACPrev)
   acyl carrier protein + CO2 + H2O + Myristoyl-ACP (n-C14:0ACP) + 2 NADP+ => Dodecanoyl-ACP (n-C12:0ACP) + 3 H+ + Malonyl-[acyl-carrier protein] + 2 NADPH  (cytosol)
   MetaNetX MNXR55397

5. 3-oxoacyl-[acyl-carrier-protein] synthase (n-C14:0) (3OAS140), EC 2.3.1.41
   Dodecanoyl-ACP (n-C12:0ACP) + H+ + Malonyl-[acyl-carrier protein] => 3-Oxotetradecanoyl-[acyl-carrier protein] + acyl carrier protein + CO2  (cytosol)
   Genes: (unknown gene and F927_RS02595) or F927_RS03610
   MetaNetX MNXR81382

6. 3-oxoacyl-[acyl-carrier-protein] reductase (n-C14:0) (3OAR140), EC 1.1.1.100
   3-Oxotetradecanoyl-[acyl-carrier protein] + H+ + NADPH <=> (R)-3-Hydroxytetradecanoyl-[acyl-carrier protein] + NADP+  (cytosol)
   Genes: F927_RS07050 or F927_RS12075 or F927_RS06605 or F927_RS11415 or F927_RS03420
   MetaNetX MNXR68185

7. 3-oxoacyl-[acyl-carrier-protein] synthase (n-C10:0) (3OAS100), EC 2.3.1.41
   H+ + Malonyl-[acyl-carrier protein] + Octanoyl-ACP (n-C8:0ACP) => 3-Oxodecanoyl-[acyl-carrier protein] + acyl carrier protein + CO2  (cytosol)
   Genes: (unknown gene and F927_RS02595) or F927_RS03610
   MetaNetX MNXR81380

8. 3-oxoacyl-[acyl-carrier-protein] reductase (n-C10:0) (3OAR100), EC 1.1.1.100
   3-Oxodecanoyl-[acyl-carrier protein] + H+ + NADPH <=> (R)-3-Hydroxydecanoyl-[acyl-carrier protein] + NADP+  (cytosol)
   Genes: F927_RS07050 or F927_RS12075 or F927_RS06605 or F927_RS11415 or F927_RS03420
   MetaNetX MNXR68183

9. 10-methyl-undecanoyl-ACPmalonyl-[acyl-carrier-protein] C-acyltransferase (decarboxylating) (3OAS10M11), EC 2.3.1.41
   10-methyl-undecanoyl-ACP + H+ + Malonyl-[acyl-carrier protein] => 12-methyl-3-oxo-tridecanoyl-ACP + acyl carrier protein + CO2  (cytosol)
   Genes: F927_RS02595 and unknown gene
   MetaNetX MNXR47572

10. 12-methyl-3-oxo-tridecanoyl-ACPNADP+ oxidoreductase (3OAR12M13), EC 1.1.1.100
   12-methyl-3-oxo-tridecanoyl-ACP + H+ + NADPH <=> 12-methyl-3-hydroxy-tridecanoyl-ACP + NADP+  (cytosol)
   Genes: F927_RS11415 or F927_RS03420 or F927_RS07050 or F927_RS12075 or F927_RS06605
   MetaNetX MNXR27700

11. 10-methyl-dodecanoyl-ACPmalonyl-[acyl-carrier-protein] C-acyltransferase (decarboxylating) (3OAS10M12), EC 2.3.1.41
   10-methyl-dodecanoyl-ACP + H+ + Malonyl-[acyl-carrier protein] => 12-methyl-3-oxo-tetra-decanoyl-ACP + acyl carrier protein + CO2  (cytosol)
   Genes: unknown gene and F927_RS02595
   MetaNetX MNXR47558

12. 12-methyl-3-oxo-tetra-decanoyl-ACPNADP+ oxidoreductase (3OAR12M14), EC 1.1.1.100
   12-methyl-3-oxo-tetra-decanoyl-ACP + H+ + NADPH <=> 12-methyl-3-hydroxy-tetra-decanoyl-ACP + NADP+  (cytosol)
   Genes: F927_RS03420 or F927_RS11415 or F927_RS06605 or F927_RS07050 or F927_RS12075
   MetaNetX MNXR27650

13. 12-methyl-3-hydroxy-tetra-decanoyl-ACP hydro-lyase (3HAD12M14), EC 4.2.1.59
   12-methyl-3-hydroxy-tetra-decanoyl-ACP => 12-methyl-trans-tetra-dec-2-enoyl-ACP + H2O  (cytosol)
   MetaNetX MNXR27651

14. 12-methyl-trans-tetra-dec-2-enoyl-ACPNAD+ oxidoreductase (A-specific) (EAR12M14x), EC 1.3.1.9
   12-methyl-trans-tetra-dec-2-enoyl-ACP + H+ + NADH => 12-methyl-tetra-decanoyl-ACP + NAD+  (cytosol)
   Genes: F927_RS12600
   MetaNetX MNXR27711

15. 12-methyl-tetra-decanoyl-ACPmalonyl-[acyl-carrier-protein] C-acyltransferase (decarboxylating) (3OAS12M14), EC 2.3.1.41
   12-methyl-tetra-decanoyl-ACP + H+ + Malonyl-[acyl-carrier protein] => 14-methyl-3-oxo-hexa-decanoyl-ACP + acyl carrier protein + CO2  (cytosol)
   Genes: unknown gene and F927_RS02595
   MetaNetX MNXR47559

16. 14-methyl-3-oxo-hexa-decanoyl-ACPNADP+ oxidoreductase (3OAR14M16), EC 1.1.1.100
   14-methyl-3-oxo-hexa-decanoyl-ACP + H+ + NADPH <=> 14-methyl-3-hydroxy-hexa-decanoyl-ACP + NADP+  (cytosol)
   Genes: F927_RS03420 or F927_RS11415 or F927_RS06605 or F927_RS12075 or F927_RS07050
   MetaNetX MNXR27654

17. 14-methyl-3-hydroxy-hexa-decanoyl-ACP hydro-lyase (3HAD14M16), EC 4.2.1.59
   14-methyl-3-hydroxy-hexa-decanoyl-ACP => 14-methyl-trans-hexa-dec-2-enoyl-ACP + H2O  (cytosol)
   MetaNetX MNXR27655

18. 14-methyl-trans-hexa-dec-2-enoyl-ACPNAD+ oxidoreductase (A-specific) (EAR14M16x), EC 1.3.1.9
   14-methyl-trans-hexa-dec-2-enoyl-ACP + H+ + NADH => 14-methyl-hexa-decanoyl-ACP + NAD+  (cytosol)
   Genes: F927_RS12600
   MetaNetX MNXR27712

19. 11-methyl-dodecanoyl-ACPmalonyl-[acyl-carrier-protein] C-acyltransferase (decarboxylating) (3OAS11M12), EC 2.3.1.41
   11-methyl-dodecanoyl-ACP + H+ + Malonyl-[acyl-carrier protein] => 13-methyl-3-oxo-tetra-decanoyl-ACP + acyl carrier protein + CO2  (cytosol)
   Genes: F927_RS02595 and unknown gene
   MetaNetX MNXR47565

20. 13-methyl-3-oxo-tetra-decanoyl-ACPNADP+ oxidoreductase (3OAR13M14), EC 1.1.1.100
   13-methyl-3-oxo-tetra-decanoyl-ACP + H+ + NADPH <=> 13-methyl-3-hydroxy-tetra-decanoyl-ACP + NADP+  (cytosol)
   Genes: F927_RS03420 or F927_RS11415 or F927_RS06605 or F927_RS07050 or F927_RS12075
   MetaNetX MNXR27675

21. 13-methyl-3-hydroxy-tetra-decanoyl-ACP hydro-lyase (3HAD13M14), EC 4.2.1.59
   13-methyl-3-hydroxy-tetra-decanoyl-ACP => 13-methyl-trans-tetra-dec-2-enoyl-ACP + H2O  (cytosol)
   MetaNetX MNXR27676

22. 13-methyl-trans-tetra-dec-2-enoyl-ACPNAD+ oxidoreductase (A-specific) (EAR13M14x), EC 1.3.1.9
   13-methyl-trans-tetra-dec-2-enoyl-ACP + H+ + NADH => 13-methyl-tetra-decanoyl-ACP + NAD+  (cytosol)
   Genes: F927_RS12600
   MetaNetX MNXR27717

23. 13-methyl-tetra-decanoyl-ACPmalonyl-[acyl-carrier-protein] C-acyltransferase (decarboxylating) (3OAS13M14), EC 2.3.1.41
   13-methyl-tetra-decanoyl-ACP + H+ + Malonyl-[acyl-carrier protein] => 15-methyl-3-oxo-hexa-decanoyl-ACP + acyl carrier protein + CO2  (cytosol)
   Genes: F927_RS02595 and unknown gene
   MetaNetX MNXR47566

24. 15-methyl-3-oxo-hexa-decanoyl-ACPNADP+ oxidoreductase (3OAR15M16), EC 1.1.1.100
   15-methyl-3-oxo-hexa-decanoyl-ACP + H+ + NADPH <=> 15-methyl-3-hydroxy-hexa-decanoyl-ACP + NADP+  (cytosol)
   Genes: F927_RS03420 or F927_RS11415 or F927_RS06605 or F927_RS07050 or F927_RS12075
   MetaNetX MNXR27679

25. 15-methyl-3-hydroxy-hexa-decanoyl-ACP hydro-lyase (3HAD15M16), EC 4.2.1.59
   15-methyl-3-hydroxy-hexa-decanoyl-ACP => 15-methyl-trans-hexa-dec-2-enoyl-ACP + H2O  (cytosol)
   MetaNetX MNXR27680

26. 15-methyl-trans-hexa-dec-2-enoyl-ACPNAD+ oxidoreductase (A-specific) (EAR15M16x), EC 1.3.1.9
   15-methyl-trans-hexa-dec-2-enoyl-ACP + H+ + NADH => 15-methyl-hexa-decanoyl-ACP + NAD+  (cytosol)
   Genes: F927_RS12600
   MetaNetX MNXR27718

27. 12-methyl-tridecanoyl-ACPmalonyl-[acyl-carrier-protein] C-acyltransferase (decarboxylating) (3OAS12M13), EC 2.3.1.41
   12-methyl-tridecanoyl-ACP + H+ + Malonyl-[acyl-carrier protein] => 14-methyl-3-oxo-pentadecanoyl-ACP + acyl carrier protein + CO2  (cytosol)
   Genes: unknown gene and F927_RS02595
   MetaNetX MNXR47573

28. 14-methyl-3-oxo-pentadecanoyl-ACPNADP+ oxidoreductase (3OAR14M15), EC 1.1.1.100
   14-methyl-3-oxo-pentadecanoyl-ACP + H+ + NADPH <=> 14-methyl-3-hydroxy-pentadecanoyl-ACP + NADP+  (cytosol)
   Genes: F927_RS12075 or F927_RS07050 or F927_RS06605 or F927_RS11415 or F927_RS03420
   MetaNetX MNXR27704

29. 3-oxoacyl-[acyl-carrier-protein] synthase (n-C16:0) (3OAS160), EC 2.3.1.41
   H+ + Malonyl-[acyl-carrier protein] + Myristoyl-ACP (n-C14:0ACP) => 3-Oxohexadecanoyl-[acyl-carrier protein] + acyl carrier protein + CO2  (cytosol)
   Genes: (F927_RS02595 and unknown gene) or F927_RS03610
   MetaNetX MNXR81383

30. 3-oxoacyl-[acyl-carrier-protein] reductase (n-C16:0) (3OAR160), EC 1.1.1.100
   3-Oxohexadecanoyl-[acyl-carrier protein] + H+ + NADPH <=> R-3-hydroxypalmitoyl-[acyl-carrier protein] + NADP+  (cytosol)
   Genes: F927_RS03420 or F927_RS11415 or F927_RS06605 or F927_RS12075 or F927_RS07050
   MetaNetX MNXR68186

31. 3-oxoacyl-[acyl-carrier-protein] synthase (n-C18:0) (3OAS180), EC 2.3.1.41
   H+ + Malonyl-[acyl-carrier protein] + Palmitoyl-ACP (n-C16:0ACP) => 3-Oxooctadecanoyl-[acyl-carrier protein] + acyl carrier protein + CO2  (cytosol)
   Genes: F927_RS02595 and unknown gene
   MetaNetX MNXR79893

32. 3-oxoacyl-[acyl-carrier-protein] reductase (n-C18:0) (3OAR180), EC 1.1.1.100
   3-Oxooctadecanoyl-[acyl-carrier protein] + H+ + NADPH <=> (R)-3-Hydroxyoctadecanoyl-[acyl-carrier protein] + NADP+  (cytosol)
   Genes: F927_RS07050 or F927_RS12075 or F927_RS06605 or F927_RS11415 or F927_RS03420
   MetaNetX MNXR27735

33. 2-methylpropionyl-ACPmalonyl-[acyl-carrier-protein] C-acyltransferase (decarboxylating) (3OAS2M3), EC 2.3.1.41
   2-methylpropionyl-ACP,isobutyryl-ACP + H+ + Malonyl-[acyl-carrier protein] => 4-methyl-3-oxo-pentanoyl-ACP + acyl carrier protein + CO2  (cytosol)
   Genes: unknown gene and F927_RS02595
   MetaNetX MNXR47568

34. 4-methyl-3-oxo-pentanoyl-ACPNADP+ oxidoreductase (3OAR4M5), EC 1.1.1.100
   4-methyl-3-oxo-pentanoyl-ACP + H+ + NADPH <=> 4-methyl-3-hydroxy-pentanoyl-ACP + NADP+  (cytosol)
   Genes: F927_RS12075 or F927_RS07050 or F927_RS06605 or F927_RS11415 or F927_RS03420
   MetaNetX MNXR27684

35. 3-methylbutanoyl-ACPmalonyl-[acyl-carrier-protein] C-acyltransferase (decarboxylating) (3OAS3M4), EC 2.3.1.41
   3-methylbutanoyl-ACP,isovaleryl-ACP + H+ + Malonyl-[acyl-carrier protein] => 5-methyl-3-oxo-hexanoyl-ACP + acyl carrier protein + CO2  (cytosol)
   Genes: F927_RS02595 and unknown gene
   MetaNetX MNXR47561

36. 5-methyl-3-oxo-hexanoyl-ACPNADP+ oxidoreductase (3OAR5M6), EC 1.1.1.100
   5-methyl-3-oxo-hexanoyl-ACP + H+ + NADPH <=> 5-methyl-3-hydroxy-hexanoyl-ACP + NADP+  (cytosol)
   Genes: F927_RS03420 or F927_RS11415 or F927_RS06605 or F927_RS12075 or F927_RS07050
   MetaNetX MNXR27659

37. 5-methyl-3-hydroxy-hexanoyl-ACP hydro-lyase (3HAD5M6), EC 4.2.1.59
   5-methyl-3-hydroxy-hexanoyl-ACP => 5-methyl-trans-hex-2-enoyl-ACP + H2O  (cytosol)
   MetaNetX MNXR27660

38. 5-methyl-trans-hex-2-enoyl-ACPNAD+ oxidoreductase (A-specific) (EAR5M6x), EC 1.3.1.9
   5-methyl-trans-hex-2-enoyl-ACP + H+ + NADH => 5-methyl-hexanoyl-ACP + NAD+  (cytosol)
   Genes: F927_RS12600
   MetaNetX MNXR27713

39. 5-methyl-hexanoyl-ACPmalonyl-[acyl-carrier-protein] C-acyltransferase (decarboxylating) (3OAS5M6), EC 2.3.1.41
   5-methyl-hexanoyl-ACP + H+ + Malonyl-[acyl-carrier protein] => 7-methyl-3-oxo-octanoyl-ACP + acyl carrier protein + CO2  (cytosol)
   Genes: F927_RS02595 and unknown gene
   MetaNetX MNXR47562

40. 7-methyl-3-oxo-octanoyl-ACPNADP+ oxidoreductase (3OAR7M8), EC 1.1.1.100
   7-methyl-3-oxo-octanoyl-ACP + H+ + NADPH <=> 7-methyl-3-hydroxy-octanoyl-ACP + NADP+  (cytosol)
   Genes: F927_RS06605 or F927_RS07050 or F927_RS12075 or F927_RS03420 or F927_RS11415
   MetaNetX MNXR27663

41. 7-methyl-3-hydroxy-octanoyl-ACP hydro-lyase (3HAD7M8), EC 4.2.1.59
   7-methyl-3-hydroxy-octanoyl-ACP => 7-methyl-trans-oct-2-enoyl-ACP + H2O  (cytosol)
   MetaNetX MNXR27664

42. 7-methyl-trans-oct-2-enoyl-ACPNAD+ oxidoreductase (A-specific) (EAR7M8x), EC 1.3.1.9
   7-methyl-trans-oct-2-enoyl-ACP + H+ + NADH => 7-methyl-octanoyl-ACP + NAD+  (cytosol)
   Genes: F927_RS12600
   MetaNetX MNXR27714

43. 7-methyl-octanoyl-ACPmalonyl-[acyl-carrier-protein] C-acyltransferase (decarboxylating) (3OAS7M8), EC 2.3.1.41
   7-methyl-octanoyl-ACP + H+ + Malonyl-[acyl-carrier protein] => 9-methyl-3-oxo-decanoyl-ACP + acyl carrier protein + CO2  (cytosol)
   Genes: unknown gene and F927_RS02595
   MetaNetX MNXR47563

44. 9-methyl-3-oxo-decanoyl-ACPNADP+ oxidoreductase (3OAR9M10), EC 1.1.1.100
   9-methyl-3-oxo-decanoyl-ACP + H+ + NADPH <=> 9-methyl-3-hydroxy-decanoyl-ACP + NADP+  (cytosol)
   Genes: F927_RS06605 or F927_RS12075 or F927_RS07050 or F927_RS03420 or F927_RS11415
   MetaNetX MNXR27667

45. 9-methyl-3-hydroxy-decanoyl-ACP hydro-lyase (3HAD9M10), EC 4.2.1.59
   9-methyl-3-hydroxy-decanoyl-ACP => 9-methyl-trans-dec-2-enoyl-ACP + H2O  (cytosol)
   MetaNetX MNXR27668

46. 9-methyl-trans-dec-2-enoyl-ACPNAD+ oxidoreductase (A-specific) (EAR9M10x), EC 1.3.1.9
   9-methyl-trans-dec-2-enoyl-ACP + H+ + NADH => 9-methyl-decanoyl-ACP + NAD+  (cytosol)
   Genes: F927_RS12600
   MetaNetX MNXR27715

47. 9-methyl-decanoyl-ACPmalonyl-[acyl-carrier-protein] C-acyltransferase (decarboxylating) (3OAS9M10), EC 2.3.1.41
   9-methyl-decanoyl-ACP + H+ + Malonyl-[acyl-carrier protein] => 11-methyl-3-oxo-dodecanoyl-ACP + acyl carrier protein + CO2  (cytosol)
   Genes: unknown gene and F927_RS02595
   MetaNetX MNXR47564

48. 11-methyl-3-oxo-dodecanoyl-ACPNADP+ oxidoreductase (3OAR11M12), EC 1.1.1.100
   11-methyl-3-oxo-dodecanoyl-ACP + H+ + NADPH <=> 11-methyl-3-hydroxy-dodecanoyl-ACP + NADP+  (cytosol)
   Genes: F927_RS07050 or F927_RS12075 or F927_RS06605 or F927_RS11415 or F927_RS03420
   MetaNetX MNXR27671

49. 11-methyl-3-hydroxy-dodecanoyl-ACP hydro-lyase (3HAD11M12), EC 4.2.1.59
   11-methyl-3-hydroxy-dodecanoyl-ACP => 11-methyl-trans-dodec-2-enoyl-ACP + H2O  (cytosol)
   MetaNetX MNXR27672

50. 11-methyl-trans-dodec-2-enoyl-ACPNAD+ oxidoreductase (A-specific) (EAR11M12x), EC 1.3.1.9
   11-methyl-trans-dodec-2-enoyl-ACP + H+ + NADH => 11-methyl-dodecanoyl-ACP + NAD+  (cytosol)
   Genes: F927_RS12600
   MetaNetX MNXR27716

51. 4-methyl-3-oxo-hexanoyl-ACPmalonyl-[acyl-carrier-protein] C-acyltransferase (decarboxylating) (3OAS4M3O6), EC 2.3.1.41
   2-methylbutanoyl-ACP,2-methylbutyryl-ACP + H+ + Malonyl-[acyl-carrier protein] => 4-methyl-3-oxo-hexanoyl-ACP + acyl carrier protein + CO2  (cytosol)
   Genes: F927_RS02595 and unknown gene
   MetaNetX MNXR47554

52. 4-methyl-3-oxo-hexanoyl-ACPNADP+ oxidoreductase (3OAR4M6), EC 1.1.1.100
   4-methyl-3-oxo-hexanoyl-ACP + H+ + NADPH <=> 4-methyl-3-hydroxy-hexanoyl-ACP + NADP+  (cytosol)
   Genes: F927_RS03420 or F927_RS11415 or F927_RS06605 or F927_RS12075 or F927_RS07050
   MetaNetX MNXR27634

53. 4-methyl-3-hydroxy-hexanoyl-ACP hydro-lyase (3HAD4M6), EC 4.2.1.59
   4-methyl-3-hydroxy-hexanoyl-ACP => 4-methyl-trans-hex-2-enoyl-ACP + H2O  (cytosol)
   MetaNetX MNXR27635

54. 4-methyl-trans-hex-2-enoyl-ACPNAD+ oxidoreductase (A-specific) (EAR4M6x), EC 1.3.1.9
   4-methyl-trans-hex-2-enoyl-ACP + H+ + NADH => 4-methyl-hexanoyl-ACP + NAD+  (cytosol)
   Genes: F927_RS12600
   MetaNetX MNXR27707

55. 4-methyl-hexanoyl-ACPmalonyl-[acyl-carrier-protein] C-acyltransferase (decarboxylating) (3OAS4M6), EC 2.3.1.41
   4-methyl-hexanoyl-ACP + H+ + Malonyl-[acyl-carrier protein] => 6-methyl-3-oxo-octanoyl-ACP + acyl carrier protein + CO2  (cytosol)
   Genes: unknown gene and F927_RS02595
   MetaNetX MNXR47555

56. 6-methyl-3-oxo-octanoyl-ACPNADP+ oxidoreductase (3OAR6M8), EC 1.1.1.100
   6-methyl-3-oxo-octanoyl-ACP + H+ + NADPH <=> 6-methyl-3-hydroxy-octanoyl-ACP + NADP+  (cytosol)
   Genes: F927_RS11415 or F927_RS03420 or F927_RS12075 or F927_RS07050 or F927_RS06605
   MetaNetX MNXR27638

57. 6-methyl-3-hydroxy-octanoyl-ACP hydro-lyase (3HAD6M8), EC 4.2.1.59
   6-methyl-3-hydroxy-octanoyl-ACP => 6-methyl-trans-oct-2-enoyl-ACP + H2O  (cytosol)
   MetaNetX MNXR27639

58. 6-methyl-trans-oct-2-enoyl-ACPNAD+ oxidoreductase (A-specific) (EAR6M8x), EC 1.3.1.9
   6-methyl-trans-oct-2-enoyl-ACP + H+ + NADH => 6-methyl-octanoyl-ACP + NAD+  (cytosol)
   Genes: F927_RS12600
   MetaNetX MNXR27708

59. 6-methyl-octanoyl-ACPmalonyl-[acyl-carrier-protein] C-acyltransferase (decarboxylating) (3OAS6M8), EC 2.3.1.41
   6-methyl-octanoyl-ACP + H+ + Malonyl-[acyl-carrier protein] => 8-methyl-3-oxo-decanoyl-ACP + acyl carrier protein + CO2  (cytosol)
   Genes: unknown gene and F927_RS02595
   MetaNetX MNXR47556

60. 8-methyl-3-oxo-decanoyl-ACPNADP+ oxidoreductase (3OAR8M10), EC 1.1.1.100
   8-methyl-3-oxo-decanoyl-ACP + H+ + NADPH <=> 8-methyl-3-hydroxy-decanoyl-ACP + NADP+  (cytosol)
   Genes: F927_RS03420 or F927_RS11415 or F927_RS06605 or F927_RS07050 or F927_RS12075
   MetaNetX MNXR27642

61. 8-methyl-3-hydroxy-decanoyl-ACP hydro-lyase (3HAD8M10), EC 4.2.1.59
   8-methyl-3-hydroxy-decanoyl-ACP => 8-methyl-trans-dec-2-enoyl-ACP + H2O  (cytosol)
   MetaNetX MNXR27643

62. 8-methyl-trans-dec-2-enoyl-ACPNAD+ oxidoreductase (A-specific) (EAR8M10x), EC 1.3.1.9
   8-methyl-trans-dec-2-enoyl-ACP + H+ + NADH => 8-methyl-decanoyl-ACP + NAD+  (cytosol)
   Genes: F927_RS12600
   MetaNetX MNXR27709

63. 8-methyl-decanoyl-ACPmalonyl-[acyl-carrier-protein] C-acyltransferase (decarboxylating) (3OAS8M10), EC 2.3.1.41
   8-methyl-decanoyl-ACP + H+ + Malonyl-[acyl-carrier protein] => 10-methyl-3-oxo-dodecanoyl-ACP + acyl carrier protein + CO2  (cytosol)
   Genes: F927_RS02595 and unknown gene
   MetaNetX MNXR47557

64. 10-methyl-3-oxo-dodecanoyl-ACPNADP+ oxidoreductase (3OAR10M12), EC 1.1.1.100
   10-methyl-3-oxo-dodecanoyl-ACP + H+ + NADPH <=> 10-methyl-3-hydroxy-dodecanoyl-ACP + NADP+  (cytosol)
   Genes: F927_RS06605 or F927_RS07050 or F927_RS12075 or F927_RS03420 or F927_RS11415
   MetaNetX MNXR27646

65. 10-methyl-3-hydroxy-dodecanoyl-ACP hydro-lyase (3HAD10M12), EC 4.2.1.59
   10-methyl-3-hydroxy-dodecanoyl-ACP => 10-methyl-trans-dodec-2-enoyl-ACP + H2O  (cytosol)
   MetaNetX MNXR27647

66. 10-methyl-trans-dodec-2-enoyl-ACPNAD+ oxidoreductase (A-specific) (EAR10M12x), EC 1.3.1.9
   10-methyl-trans-dodec-2-enoyl-ACP + H+ + NADH => 10-methyl-dodecanoyl-ACP + NAD+  (cytosol)
   Genes: F927_RS12600
   MetaNetX MNXR27710

67. 4-methyl-pentanoyl-ACPmalonyl-[acyl-carrier-protein] C-acyltransferase (decarboxylating) (3OAS4M5), EC 2.3.1.41
   4-methyl-pentanoyl-ACP + H+ + Malonyl-[acyl-carrier protein] => 6-methyl-3-oxo-heptanoyl-ACP + acyl carrier protein + CO2  (cytosol)
   Genes: F927_RS02595 and unknown gene
   MetaNetX MNXR47569

68. 6-methyl-3-oxo-heptanoyl-ACPNADP+ oxidoreductase (3OAR6M7), EC 1.1.1.100
   6-methyl-3-oxo-heptanoyl-ACP + H+ + NADPH <=> 6-methyl-3-hydroxy-heptanoyl-ACP + NADP+  (cytosol)
   Genes: F927_RS11415 or F927_RS03420 or F927_RS12075 or F927_RS07050 or F927_RS06605
   MetaNetX MNXR27688

69. 3-oxoacyl-[acyl-carrier-protein] synthase (n-C6:0) (3OAS60), EC 2.3.1.41
   Butyryl-ACP (n-C4:0ACP) + H+ + Malonyl-[acyl-carrier protein] => 3-Oxohexanoyl-[acyl-carrier protein] + acyl carrier protein + CO2  (cytosol)
   Genes: (F927_RS02595 and unknown gene) or F927_RS03610
   MetaNetX MNXR81385

70. 3-oxoacyl-[acyl-carrier-protein] reductase (n-C6:0) (3OAR60), EC 1.1.1.100
   3-Oxohexanoyl-[acyl-carrier protein] + H+ + NADPH <=> (R)-3-Hydroxyhexanoyl-[acyl-carrier protein] + NADP+  (cytosol)
   Genes: F927_RS06605 or F927_RS07050 or F927_RS12075 or F927_RS03420 or F927_RS11415
   MetaNetX MNXR68190

71. 6-methyl-heptanoyl-ACPmalonyl-[acyl-carrier-protein] C-acyltransferase (decarboxylating) (3OAS6M7), EC 2.3.1.41
   6-methyl-heptanoyl-ACP + H+ + Malonyl-[acyl-carrier protein] => 8-methyl-3-oxo-nonanoyl-ACP + acyl carrier protein + CO2  (cytosol)
   Genes: unknown gene and F927_RS02595
   MetaNetX MNXR47570

72. 8-methyl-3-oxo-nonanoyl-ACPNADP+ oxidoreductase (3OAR8M9), EC 1.1.1.100
   8-methyl-3-oxo-nonanoyl-ACP + H+ + NADPH <=> 8-methyl-3-hydroxy-nonanoyl-ACP + NADP+  (cytosol)
   Genes: F927_RS06605 or F927_RS12075 or F927_RS07050 or F927_RS03420 or F927_RS11415
   MetaNetX MNXR27692

73. 3-oxoacyl-[acyl-carrier-protein] synthase (n-C8:0) (3OAS80), EC 2.3.1.41
   H+ + Hexanoyl-ACP (n-C6:0ACP) + Malonyl-[acyl-carrier protein] => 3-Oxooctanoyl-[acyl-carrier protein] + acyl carrier protein + CO2  (cytosol)
   Genes: (F927_RS02595 and unknown gene) or F927_RS03610
   MetaNetX MNXR81386

74. 3-oxoacyl-[acyl-carrier-protein] reductase (n-C8:0) (3OAR80), EC 1.1.1.100
   3-Oxooctanoyl-[acyl-carrier protein] + H+ + NADPH <=> (R)-3-Hydroxyoctanoyl-[acyl-carrier protein] + NADP+  (cytosol)
   Genes: F927_RS11415 or F927_RS03420 or F927_RS12075 or F927_RS07050 or F927_RS06605
   MetaNetX MNXR68191

75. 8-methyl-nonanoyl-ACPmalonyl-[acyl-carrier-protein] C-acyltransferase (decarboxylating) (3OAS8M9), EC 2.3.1.41
   8-methyl-nonanoyl-ACP + H+ + Malonyl-[acyl-carrier protein] => 10-methyl-3-oxo-undecanoyl-ACP + acyl carrier protein + CO2  (cytosol)
   Genes: unknown gene and F927_RS02595
   MetaNetX MNXR47571

76. 10-methyl-3-oxo-undecanoyl-ACPNADP+ oxidoreductase (3OAR10M11), EC 1.1.1.100
   10-methyl-3-oxo-undecanoyl-ACP + H+ + NADPH <=> 10-methyl-3-hydroxy-undecanoyl-ACP + NADP+  (cytosol)
   Genes: F927_RS11415 or F927_RS03420 or F927_RS12075 or F927_RS07050 or F927_RS06605
   MetaNetX MNXR27696

77. beta-ketoacyl-ACP synthase (KAS14), EC 2.3.1.41
   Acetyl-ACP + H+ + Malonyl-[acyl-carrier protein] => acyl carrier protein + Acetoacetyl-ACP + CO2  (cytosol)
   Genes: (unknown gene and F927_RS02595) or F927_RS03610
   MetaNetX MNXR83172

78. 3-oxoacyl-[acyl-carrier-protein] reductase (n-C4:0) (3OAR40), EC 1.1.1.100
   Acetoacetyl-ACP + H+ + NADPH <=> (3R)-3-Hydroxyacyl-[acyl-carrier protein] + NADP+  (cytosol)
   Genes: F927_RS12075 or F927_RS07050 or F927_RS06605 or F927_RS11415 or F927_RS03420
   MetaNetX MNXR74285

79. 10-methyl-trans-undec-2-enoyl-ACPNAD+ oxidoreductase (A-specific) (EAR10M11x), EC 1.3.1.9
   10-methyl-trans-undec-2-enoyl-ACP + H+ + NADH => 10-methyl-undecanoyl-ACP + NAD+  (cytosol)
   Genes: F927_RS12600
   MetaNetX MNXR27722

80. enoyl-[acyl-carrier-protein] reductase (NADH) (n-C12:0) (EAR120x), EC 1.3.1.9
   H+ + NADH + trans-Dodec-2-enoyl-[acyl-carrier protein] => Dodecanoyl-ACP (n-C12:0ACP) + NAD+  (cytosol)
   Genes: F927_RS12600
   MetaNetX MNXR68770

81. 12-methyl-trans-tridec-2-enoyl-ACPNAD+ oxidoreductase (A-specific) (EAR12M13x), EC 1.3.1.9
   12-methyl-trans-tridec-2-enoyl-ACP + H+ + NADH => 12-methyl-tridecanoyl-ACP + NAD+  (cytosol)
   Genes: F927_RS12600
   MetaNetX MNXR27723

82. enoyl-[acyl-carrier-protein] reductase (NADH) (n-C14:0) (EAR140x), EC 1.3.1.9
   H+ + NADH + trans-Tetradec-2-enoyl-[acyl-carrier protein] => Myristoyl-ACP (n-C14:0ACP) + NAD+  (cytosol)
   Genes: F927_RS12600
   MetaNetX MNXR68773

83. 14-methyl-trans-pentadec-2-enoyl-ACPNAD+ oxidoreductase (A-specific) (EAR14M15x), EC 1.3.1.9
   14-methyl-trans-pentadec-2-enoyl-ACP + H+ + NADH => 14-methyl-pentadecanoyl-ACP + NAD+  (cytosol)
   Genes: F927_RS12600
   MetaNetX MNXR27724

84. enoyl-[acyl-carrier-protein] reductase (NADH) (n-C16:0) (EAR160x), EC 1.3.1.9
   H+ + NADH + trans-Hexadec-2-enoyl-[acyl-carrier protein] => NAD+ + Palmitoyl-ACP (n-C16:0ACP)  (cytosol)
   Genes: F927_RS12600
   MetaNetX MNXR74372

85. enoyl-[acyl-carrier-protein] reductase (NADH) (n-C18:0) (EAR180x), EC 1.3.1.9
   H+ + NADH + trans-octadec-2-enoyl-[acyl-carrier protein] => NAD+ + Octadecanoyl-ACP (n-C18:0ACP)  (cytosol)
   Genes: F927_RS12600
   MetaNetX MNXR27738

86. enoyl-[acyl-carrier-protein] reductase (NADH) (n-C4:0) (EAR40x), EC 1.3.1.9
   But-2-enoyl-[acyl-carrier protein] + H+ + NADH => Butyryl-ACP (n-C4:0ACP) + NAD+  (cytosol)
   Genes: F927_RS12600

87. 4-methyl-trans-pent-2-enoyl-ACPNAD+ oxidoreductase (A-specific) (EAR4M5x), EC 1.3.1.9
   4-methyl-trans-pent-2-enoyl-ACP + H+ + NADH => 4-methyl-pentanoyl-ACP + NAD+  (cytosol)
   Genes: F927_RS12600
   MetaNetX MNXR27719

88. enoyl-[acyl-carrier-protein] reductase (NADH) (n-C6:0) (EAR60x), EC 1.3.1.9
   H+ + NADH + trans-Hex-2-enoyl-[acyl-carrier protein] => Hexanoyl-ACP (n-C6:0ACP) + NAD+  (cytosol)
   Genes: F927_RS12600
   MetaNetX MNXR68780

89. 6-methyl-trans-hept-2-enoyl-ACPNAD+ oxidoreductase (A-specific) (EAR6M7x), EC 1.3.1.9
   6-methyl-trans-hept-2-enoyl-ACP + H+ + NADH => 6-methyl-heptanoyl-ACP + NAD+  (cytosol)
   Genes: F927_RS12600
   MetaNetX MNXR27720

90. enoyl-[acyl-carrier-protein] reductase (NADH) (n-C8:0) (EAR80x), EC 1.3.1.9
   H+ + NADH + trans-Oct-2-enoyl-[acyl-carrier protein] => NAD+ + Octanoyl-ACP (n-C8:0ACP)  (cytosol)
   Genes: F927_RS12600
   MetaNetX MNXR68782

91. 8-methyl-trans-non-2-enoyl-ACPNAD+ oxidoreductase (A-specific) (EAR8M9x), EC 1.3.1.9
   8-methyl-trans-non-2-enoyl-ACP + H+ + NADH => 8-methyl-nonanoyl-ACP + NAD+  (cytosol)
   Genes: F927_RS12600
   MetaNetX MNXR27721

92. 3-hydroxyacyl-CoA dehydratase (3-hydroxyisobutyryl-CoA) (ECOAH12), EC 4.2.1.17
   2-Methylprop-2-enoyl-CoA + H2O => (S)-3-Hydroxyisobutyryl-CoA  (cytosol)
   Genes: F927_RS09220 or F927_RS12110 or F927_RS13200 or WP_004637942.1 or F927_RS10620 or F927_RS03815
   MetaNetX MNXR32870

93. 2-Methylprop-2-enoyl-CoA (2-Methylbut-2-enoyl-CoA) (ECOAH9), EC 4.2.1.17
   2-methylcrotonoyl-CoA(4-) + H2O <=> (2S,3S)-3-hydroxy-2-methylbutanoyl-CoA(4-)  (cytosol)
   Genes: (F927_RS10620 or WP_004637942.1 or F927_RS03815 or F927_RS09220 or F927_RS12110 or F927_RS13200) or F927_RS07700
   MetaNetX MNXR1873

94. 3-hydroxyacyl-CoA dehydrogenase (2-Methylacetoacetyl-CoA) (HACD9), EC 1.1.1.35
   (2S,3S)-3-hydroxy-2-methylbutanoyl-CoA(4-) + NAD+ <=> 2-methylacetoacetyl-CoA(4-) + H+ + NADH  (cytosol)
   Genes: (F927_RS07700 and (F927_RS02435 or F927_RS07700 or F927_RS09220)) or WP_004638629.1 or (F927_RS02435 or F927_RS07700 or F927_RS09220)
   MetaNetX MNXR2909

95. Fatty-Acid- Coenzyme A Ligase (Tetradecanoate) (FACOAL140i), EC 6.2.1.3
   ATP + CoA + tetradecanoate (n-C14:0) => AMP + Diphosphate + Tetradecanoyl-CoA (n-C14:0CoA)  (cytosol)
   Genes: F927_RS09890 or F927_RS08680 or WP_005084046.1 or F927_RS01010

96. C160 Fatty Acid Activation (FACOAL160i), EC 6.2.1.3
   ATP + CoA + Hexadecanoate (n-C16:0) => AMP + Palmitoyl-CoA (n-C16:0CoA) + Diphosphate  (cytosol)
   Genes: WP_005084046.1 or F927_RS01010 or F927_RS09890 or F927_RS08680

97. Fatty-Acid- Coenzyme A Ligase (Hexadecenoate) (FACOAL161)
   ATP + CoA + Hexadecenoate (n-C16:1) <=> AMP + Hexadecenoyl-CoA (n-C16:1CoA) + Diphosphate  (cytosol)
   Genes: F927_RS08680 or F927_RS09890 or F927_RS01010 or WP_005084046.1
   MetaNetX MNXR99156

98. C180 Fatty Acid Activation (FACOAL180i), EC 6.2.1.3
   ATP + CoA + octadecanoate (n-C18:0) => AMP + Diphosphate + Stearoyl-CoA (n-C18:0CoA)  (cytosol)
   Genes: F927_RS08680 or F927_RS09890 or F927_RS01010 or WP_005084046.1

99. C181 Fatty Acid Activation (FACOAL181i), EC 6.2.1.3
   ATP + CoA + octadecenoate (n-C18:1) => AMP + Octadecenoyl-CoA (n-C18:1CoA) + Diphosphate  (cytosol)
   Genes: F927_RS09890 or F927_RS08680 or WP_005084046.1 or F927_RS01010

100. fatty-acid--CoA ligase (ANTEISO15) (FACOALAI15), EC 6.2.1.3
   ATP + CoA + Fatty acid (Anteiso-C15:0) <=> fa4coa,Anteiso-C15:0 CoA Anteisopentadecanoyl-CoA + AMP + Diphosphate  (cytosol)
   Genes: F927_RS09890 or F927_RS08680 or WP_005084046.1 or F927_RS01010
   MetaNetX MNXR27602

101. fatty-acid--CoA ligase (ANTEISO17) (FACOALAI17), EC 6.2.1.3
   ATP + CoA + Fatty acid (Anteiso-C17:0) <=> fa12coa,Anteiso-C17:0 CoA Anteisoheptadecanoyl-CoA + AMP + Diphosphate  (cytosol)
   Genes: F927_RS09890 or F927_RS08680 or WP_005084046.1 or F927_RS01010
   MetaNetX MNXR27605

102. fatty-acid--CoA ligase (ISO14) (FACOALI14), EC 6.2.1.3
   ATP + CoA + Fatty acid (Iso-C14:0) <=> AMP + fa1coa,Iso-C14:0 CoA Isotetradecanoyl-CoA + Diphosphate  (cytosol)
   Genes: F927_RS09890 or F927_RS08680 or WP_005084046.1 or F927_RS01010
   MetaNetX MNXR27601

103. fatty-acid--CoA ligase (ISO15) (FACOALI15), EC 6.2.1.3
   ATP + CoA + Fatty acid (Iso-C15:0) <=> AMP + fa3coa,Iso-C15:0 CoA Isopentadecanoyl-CoA + Diphosphate  (cytosol)
   Genes: F927_RS09890 or F927_RS08680 or WP_005084046.1 or F927_RS01010
   MetaNetX MNXR27603

104. fatty-acid--CoA ligase (ISO16) (FACOALI16), EC 6.2.1.3
   ATP + CoA + Fatty acid (iso-C16:0) <=> AMP + fa6coa,Iso-C16:0 CoA Isohexadecanoyl-CoA + Diphosphate  (cytosol)
   Genes: F927_RS08680 or F927_RS09890 or F927_RS01010 or WP_005084046.1
   MetaNetX MNXR27604

105. fatty-acid--CoA ligase (ISO17) (FACOALI17), EC 6.2.1.3
   ATP + CoA + Fatty acid (Iso-C17:0) <=> AMP + fa11coa, Iso-C17:0 CoA Isoheptadecanoyl-CoA + Diphosphate  (cytosol)
   Genes: F927_RS09890 or F927_RS08680 or WP_005084046.1 or F927_RS01010
   MetaNetX MNXR27606

106. 3-hydroxyacyl-CoA dehydrogenase (acetoacetyl-CoA) (HACD1), EC 1.1.1.35
   Acetoacetyl-CoA + H+ + NADH <=> (S)-3-hydroxybutanoyl-CoA(4-) + NAD+  (cytosol)
   Genes: (F927_RS07700 and (F927_RS07700 or F927_RS02435 or F927_RS09220)) or (F927_RS09220 or F927_RS02435 or F927_RS07700)
   MetaNetX MNXR2899

107. 3-hydroxyacyl-CoA dehydratase (3-hydroxybutanoyl-CoA) (ECOAH1), EC 4.2.1.17
   (S)-3-hydroxybutanoyl-CoA(4-) <=> crotonoyl-CoA(4-) + H2O  (cytosol)
   Genes: F927_RS13200 or F927_RS09220 or F927_RS12110 or F927_RS03815 or WP_004637942.1 or F927_RS10620
   MetaNetX MNXR1863

108. 3-hydroxyacyl-CoA dehydrogenase (3-oxohexanoyl-CoA) (HACD2), EC 1.1.1.35
   3-Oxohexanoyl-CoA + H+ + NADH <=> (S)-3-Hydroxyhexanoyl-CoA + NAD+  (cytosol)
   Genes: ((F927_RS09220 or F927_RS07700 or F927_RS02435) and F927_RS07700) or (F927_RS09220 or F927_RS02435 or F927_RS07700)
   MetaNetX MNXR2901

109. 3-hydroxyacyl-CoA dehydrogenase (3-oxooctanoyl-CoA) (HACD3), EC 1.1.1.35
   3-Oxooctanoyl-CoA + H+ + NADH <=> (S)-3-Hydroxyoctanoyl-CoA + NAD+  (cytosol)
   Genes: (F927_RS07700 and (F927_RS09220 or F927_RS07700 or F927_RS02435)) or (F927_RS02435 or F927_RS07700 or F927_RS09220)
   MetaNetX MNXR2902

110. 3-hydroxyacyl-CoA dehydratase (3-hydroxyoctanoyl-CoA) (ECOAH3), EC 4.2.1.17
   (S)-3-Hydroxyoctanoyl-CoA <=> H2O + trans-Oct-2-enoyl-CoA  (cytosol)
   Genes: F927_RS13200 or F927_RS12110 or F927_RS09220 or F927_RS03815 or F927_RS10620 or WP_004637942.1
   MetaNetX MNXR1867

111. acyl-CoA dehydrogenase (octanoyl-CoA), reversed (ACOAD3rev), EC 1.3.8.7, 1.3.8.8
   H+ + NADH + trans-Oct-2-enoyl-CoA => NAD+ + Octanoyl-CoA (n-C8:0CoA)  (cytosol)
   Genes: F927_RS02170 or F927_RS03945 or F927_RS14500 or F927_RS13755
   MetaNetX MNXR415

112. 3-hydroxyacyl-CoA dehydrogenase (3-oxodecanoyl-CoA) (HACD4), EC 1.1.1.35
   3-Oxodecanoyl-CoA + H+ + NADH <=> (S)-3-Hydroxydecanoyl-CoA + NAD+  (cytosol)
   Genes: (F927_RS07700 and (F927_RS09220 or F927_RS02435 or F927_RS07700)) or (F927_RS09220 or F927_RS07700 or F927_RS02435)
   MetaNetX MNXR2903

113. 3-hydroxyacyl-CoA dehydratase (3-hydroxydecanoyl-CoA) (ECOAH4), EC 4.2.1.17
   (S)-3-Hydroxydecanoyl-CoA <=> trans-Dec-2-enoyl-CoA + H2O  (cytosol)
   Genes: F927_RS13200 or F927_RS12110 or F927_RS09220 or F927_RS03815 or WP_004637942.1 or F927_RS10620
   MetaNetX MNXR1868

114. acyl-CoA dehydrogenase (decanoyl-CoA), reversed (ACOAD4rev), EC 1.3.8.7, 1.3.8.8
   trans-Dec-2-enoyl-CoA + H+ + NADH => Decanoyl-CoA (n-C10:0CoA) + NAD+  (cytosol)
   Genes: F927_RS03945 or F927_RS02170 or F927_RS13755 or F927_RS14500
   MetaNetX MNXR417

115. 3-hydroxyacyl-CoA dehydrogenase (3-oxododecanoyl-CoA) (HACD5), EC 1.1.1.35
   3-Oxododecanoyl-CoA + H+ + NADH <=> (S)-3-Hydroxydodecanoyl-CoA + NAD+  (cytosol)
   Genes: (F927_RS07700 and (F927_RS09220 or F927_RS07700 or F927_RS02435)) or (F927_RS09220 or F927_RS02435 or F927_RS07700)
   MetaNetX MNXR2904

116. 3-hydroxyacyl-CoA dehydratase (3-hydroxydodecanoyl-CoA) (ECOAH5), EC 4.2.1.17
   (S)-3-Hydroxydodecanoyl-CoA <=> trans-Dodec-2-enoyl-CoA + H2O  (cytosol)
   Genes: F927_RS03815 or F927_RS10620 or WP_004637942.1 or F927_RS13200 or F927_RS09220 or F927_RS12110
   MetaNetX MNXR1869

117. acyl-CoA dehydrogenase (dodecanoyl-CoA), reversed (ACOAD5rev), EC 1.3.8.7, 1.3.8.8
   trans-Dodec-2-enoyl-CoA + H+ + NADH => Dodecanoyl-CoA (n-C12:0CoA) + NAD+  (cytosol)
   Genes: F927_RS03945 or F927_RS02170 or F927_RS14500 or F927_RS13755
   MetaNetX MNXR419

118. 3-hydroxyacyl-CoA dehydrogenase (3-oxotetradecanoyl-CoA) (HACD6), EC 1.1.1.35
   3-Oxotetradecanoyl-CoA + H+ + NADH <=> (S)-3-Hydroxytetradecanoyl-CoA + NAD+  (cytosol)
   Genes: (F927_RS07700 and (F927_RS07700 or F927_RS02435 or F927_RS09220)) or (F927_RS09220 or F927_RS07700 or F927_RS02435)
   MetaNetX MNXR2905

119. 3-hydroxyacyl-CoA dehydratase (3-hydroxytetradecanoyl-CoA) (ECOAH6), EC 4.2.1.17
   (S)-3-Hydroxytetradecanoyl-CoA <=> H2O + trans-Tetradec-2-enoyl-CoA  (cytosol)
   Genes: F927_RS09220 or F927_RS12110 or F927_RS13200 or WP_004637942.1 or F927_RS10620 or F927_RS03815
   MetaNetX MNXR1870

120. acyl-CoA dehydrogenase (tetradecanoyl-CoA), reversed (ACOAD6rev), EC 1.3.8.7, 1.3.8.8
   H+ + NADH + trans-Tetradec-2-enoyl-CoA => NAD+ + Tetradecanoyl-CoA (n-C14:0CoA)  (cytosol)
   Genes: F927_RS13755 or F927_RS14500 or F927_RS02170 or F927_RS03945
   MetaNetX MNXR421

121. 3-hydroxyacyl-CoA dehydrogenase (3-oxohexadecanoyl-CoA) (HACD7), EC 1.1.1.35
   3-oxopalmitoyl-CoA(4-) + H+ + NADH <=> (S)-3-Hydroxyhexadecanoyl-CoA + NAD+  (cytosol)
   Genes: (F927_RS07700 and (F927_RS09220 or F927_RS02435 or F927_RS07700)) or (F927_RS02435 or F927_RS07700 or F927_RS09220)
   MetaNetX MNXR2906

122. 3-hydroxyacyl-CoA dehydratase (3-hydroxyhexadecanoyl-CoA) (ECOAH7), EC 4.2.1.17
   (S)-3-Hydroxyhexadecanoyl-CoA <=> H2O + trans-Hexadec-2-enoyl-CoA  (cytosol)
   Genes: WP_004637942.1 or F927_RS10620 or F927_RS03815 or F927_RS12110 or F927_RS09220 or F927_RS13200
   MetaNetX MNXR1871

123. acyl-CoA dehydrogenase (hexadecanoyl-CoA), irreversible (ACOAD7i), EC 1.3.8.7, 1.3.8.8
   H+ + trans-Hexadec-2-enoyl-CoA + NADH => NAD+ + Palmitoyl-CoA (n-C16:0CoA)  (cytosol)
   Genes: F927_RS03945 or F927_RS02170 or F927_RS13755 or F927_RS14500
   MetaNetX MNXR423

124. 3-hydroxyadipyl-CoA dehydrogenase (NADH) (HADPCOADH3), EC 1.1.1.35
   (3S)-3-Hydroxyadipyl-CoA + NAD+ => H+ + NADH + 3-Oxoadipyl-CoA  (cytosol)
   Genes: ((F927_RS09220 or F927_RS02435 or F927_RS07700) and F927_RS07700) or (F927_RS02435 or F927_RS07700 or F927_RS09220)
   MetaNetX MNXR60328

125. Palmitoyl Coenzyme A Hydrolase (RE0577C)
   arachidyl coenzyme A + H2O <=> arachidate + CoA + H+  (cytosol)
   Genes: F927_RS06140
   MetaNetX MNXR103462

126. Palmitoyl Coenzyme A Hydrolase (RE0578C)
   docosanoylcoa + H2O <=> CoA + Behenic acid + H+  (cytosol)
   Genes: WP_005081296.1 or F927_RS02820
   MetaNetX MNXR103463

127. Palmitoyl Coenzyme A Hydrolase (RE0579C), EC 3.1.2.2
   H2O + tetracosanoyl-CoA (n-C24:0CoA) <=> CoA + H+ + lignocerate  (cytosol)
   Genes: F927_RS02820 or WP_005081296.1

128. RE3237 (RE3237C)
   H2O + nervonyl coenzyme A <=> CoA + H+ + nervonate  (cytosol)
   Genes: F927_RS02820 or WP_005081296.1
   MetaNetX MNXR103843

129. RE3238 (RE3238C)
   11-cis-eicosenoyl-CoA + H2O <=> Eicosenoic acid + CoA + H+  (cytosol)
   Genes: F927_RS02820 or WP_005081296.1
   MetaNetX MNXR103844

130. RE3239 (RE3239C)
   cis-13-docosenoyl-CoA + H2O <=> CoA + docosenoic acid (C22:1) + H+  (cytosol)
   Genes: WP_005081296.1 or F927_RS02820
   MetaNetX MNXR103845